A KEGG organism pathway
Organism: Stutzerimonas stutzeri A1501 (Prokaryotes > Bacteria > other Gammaproteobacteria > Stutzerimonas)
Genes are placed on KEGG's reference pathway by orthology. The organism may not use every step.

[Reactions]
- L-Aspartate => 4-Phospho-L-aspartate. ATP + L-Aspartate <=> ADP + 4-Phospho-L-aspartate (R00480, EC 2.7.2.4). Catalysed by aspartate kinase: PST_0177, lysC (PST_1370).
- Sulfate => Adenylyl sulfate. ATP + Sulfate <=> Diphosphate + Adenylyl sulfate (R00529, EC 2.7.7.4). Catalysed by bifunctional enzyme CysN/CysC: cysN (PST_1051); sulfate adenylyltransferase subunit 2: cysD (PST_1050).
- Pyruvate + L-Aspartate 4-semialdehyde => (2S,4S)-4-Hydroxy-2,3,4,5-tetrahydrodipicolinate. L-Aspartate 4-semialdehyde + Pyruvate <=> (2S,4S)-4-Hydroxy-2,3,4,5-tetrahydrodipicolinate + H2O (R10147, EC 4.3.3.7). Catalysed by 4-hydroxy-tetrahydrodipicolinate synthase: dapA (PST_2790).
- (2S,4S)-4-Hydroxy-2,3,4,5-tetrahydrodipicolinate => 2,3,4,5-Tetrahydrodipicolinate. 2,3,4,5-Tetrahydrodipicolinate + NAD+ + H2O <=> (2S,4S)-4-Hydroxy-2,3,4,5-tetrahydrodipicolinate + NADH + H+ (R04198, EC 1.17.1.8). Catalysed by 4-hydroxy-tetrahydrodipicolinate reductase: dapB (PST_3325).
- (2S,4S)-4-Hydroxy-2,3,4,5-tetrahydrodipicolinate => 2,3,4,5-Tetrahydrodipicolinate. 2,3,4,5-Tetrahydrodipicolinate + NADP+ + H2O <=> (2S,4S)-4-Hydroxy-2,3,4,5-tetrahydrodipicolinate + NADPH + H+ (R04199, EC 1.17.1.8). Catalysed by 4-hydroxy-tetrahydrodipicolinate reductase: dapB.

[Other genes on the map]
- asd-1 (PST_1775): aspartate-semialdehyde dehydrogenase [K00133; EC 1.2.1.11]

This pathway is Monobactam biosynthesis - Stutzerimonas stutzeri A1501.
KEGG pathway psa00261
Class: Metabolism > Biosynthesis of other secondary metabolites
